Pentose and glucuronate interconversions in Haloquadratum walsbyi (strain DSM 16790 / HBSQ001)
Subsystem of Path2Models BMID000000141138, a genome-scale metabolic model of Haloquadratum walsbyi (strain DSM 16790 / HBSQ001). It holds 4 reactions and 4 genes.
The model assigns no subsystems; reactions are grouped by the KEGG pathway of their KEGG reaction, so a group may be only a fragment of its pathway. Arrows are two-way because the pipeline did not curate directions.

1. D-xylose:NADP+ 1-oxidoreductase, EC 1.1.1.179, 1.1.1.47, 1.3.1.20
   H(+) + D-xylono-1,5-lactone + NADPH <=> D-xylose + NADP(+)  (intracellular)
   Genes: HQ_RS11250
   KEGG R01430

2. 2,5-dioxopentanoate:NADP+ 5-oxidoreductase, EC 1.2.1.-, 1.2.1.26, 1.2.1.3
   H2O + NADP(+) + 2,5-dioxopentanoate <=> 2 H(+) + 2-oxoglutarate + NADPH  (intracellular)
   Genes: HQ_RS05000
   KEGG R00264

3. D-xylose:NAD+ 1-oxidoreductase, EC 1.1.1.121, 1.1.1.175
   H(+) + NADH(2-) + D-xylono-1,5-lactone <=> D-xylose + NAD(+)  (intracellular)
   Genes: HQ_RS11250
   KEGG R01429

4. UDP-glucose:NAD+ 6-oxidoreductase, EC 1.1.1.22
   H2O + UDP-D-glucose(2-) + 2 NAD(+) <=> 3 H(+) + 2 NADH(2-) + UDP-alpha-D-glucuronate(3-)  (intracellular)
   Genes: aglM or MetaCyc_GJSR_1781_MONOMER
   KEGG R00286